Pathway: Microbial metabolism in diverse environments - Virgibacillus phasianinus (part 2 of 2)
KEGG pathway vil01120
Organism: Virgibacillus phasianinus (Prokaryotes > Bacteria > Bacilli > Virgibacillus)
The steps and any description are KEGG's general ones. This genome's genes are matched to them by orthology.

[Further reactions]
* 3-Oxopropanoate <=> Acetyl-CoA. 3-Oxopropanoate + CoA + NAD+ <=> Acetyl-CoA + CO2 + NADH + H+ (R00705, EC 1.2.1.18, 1.2.1.27). Catalysed by malonate-semialdehyde dehydrogenase (acetylating) / methylmalonate-semialdehyde dehydrogenase: mmsA (CFK37_02895), mmsA (CFK37_09920).
* 3-Oxopropanoate <=> Acetyl-CoA. 3-Oxopropanoate + CoA + NADP+ <=> Acetyl-CoA + CO2 + NADPH + H+ (R00706, EC 1.2.1.18). Catalysed by malonate-semialdehyde dehydrogenase (acetylating) / methylmalonate-semialdehyde dehydrogenase: mmsA.
* D-arabino-Hex-3-ulose 6-phosphate <=> D-Fructose 6-phosphate (R05339, EC 5.3.1.27). Catalysed by 6-phospho-3-hexuloisomerase: hxlB (CFK37_17675).
* D-Fructose 6-phosphate <=> D-Fructose 1,6-bisphosphate. ATP + D-Fructose 6-phosphate <=> ADP + D-Fructose 1,6-bisphosphate (R00756, EC 2.7.1.11). Catalysed by 6-phosphofructokinase 1: pfkA (CFK37_12935).
* Oxaloacetate <=> Phosphoenolpyruvate. ATP + Oxaloacetate <=> ADP + Phosphoenolpyruvate + CO2 (R00341, EC 4.1.1.49). Catalysed by phosphoenolpyruvate carboxykinase (ATP): pckA (CFK37_12450).
* Ectoine <=> N(alpha)-Acetyl-L-2,4-diaminobutyrate. Ectoine + H2O <=> N(alpha)-Acetyl-L-2,4-diaminobutyrate (R09800, EC 3.5.4.44). Catalysed by ectoine hydrolase: CFK37_11340.
* Thiosulfate <=> Tetrathionate. 2 Thiosulfate + Decylubiquinone <=> Tetrathionate + Decylubiquinol (R07177, EC 1.8.5.2). Catalysed by thiosulfate dehydrogenase (quinone) large subunit: CFK37_00115.
* Acetaldehyde <=> Acetate. Acetaldehyde + NAD+ + H2O <=> Acetate + NADH + H+ (R00710, EC 1.2.1.3). Catalysed by aldehyde dehydrogenase (NAD+): CFK37_01210, CFK37_09170, CFK37_09310, CFK37_09525, CFK37_14465.
* Acetate <=> Acetyl-CoA. ATP + Acetate + CoA <=> ADP + Acetyl-CoA + Orthophosphate (R00229, EC 6.2.1.13). Catalysed by acetate---CoA ligase (ADP-forming): CFK37_09490.
* Acetaldehyde <=> Acetate. Acetaldehyde + NADP+ + H2O <=> Acetate + NADPH + H+ (R00711, EC 1.2.1.-). Catalysed by aldehyde dehydrogenase: CFK37_11395.
* Glycolate <=> Glyoxylate. Glycolate + NADP+ <=> Glyoxylate + NADPH + H+ (R00465, EC 1.1.1.79). Catalysed by glyoxylate/hydroxypyruvate/2-ketogluconate reductase: CFK37_06920, CFK37_11345.
* Glycolate <=> Glyoxylate. Glycolate + Oxygen <=> Glyoxylate + Hydrogen peroxide (R00475, EC 1.1.3.15). Catalysed by glycolate dehydrogenase FAD-linked subunit: CFK37_10025; glycolate dehydrogenase FAD-binding subunit: CFK37_10015; glycolate dehydrogenase iron-sulfur subunit: CFK37_10020.
* Glycolate <=> Glyoxylate. Glycolate + Acceptor <=> Glyoxylate + Reduced acceptor (R00476, EC 1.1.99.14). Catalysed by glycolate dehydrogenase FAD-linked subunit: CFK37_10025; glycolate dehydrogenase FAD-binding subunit: CFK37_10015; glycolate dehydrogenase iron-sulfur subunit: CFK37_10020.
* (S)-Malate <=> Glyoxylate. (S)-Malate + CoA <=> Acetyl-CoA + H2O + Glyoxylate (R00472, EC 2.3.3.9). Catalysed by malate synthase: CFK37_10005.
* Pyruvate <=> Phosphoenolpyruvate. ATP + Pyruvate <=> ADP + Phosphoenolpyruvate (R00200, EC 2.7.1.40). Catalysed by pyruvate kinase: pyk (CFK37_12940).
* Pyruvate <=> Acetyl-CoA. Pyruvate + CoA + NAD+ <=> Acetyl-CoA + CO2 + NADH + H+ (R00209, EC 1.2.1.104). Catalysed by pyruvate dehydrogenase E1 component subunit alpha: pdhA (CFK37_16455); pyruvate dehydrogenase E1 component subunit beta: CFK37_16450; dihydrolipoyl dehydrogenase: lpdA (CFK37_10925), lpdA (CFK37_14395), lpdA (CFK37_16440); pyruvate dehydrogenase E2 component (dihydrolipoyllysine-residue acetyltransferase): CFK37_16445.
* Succinate semialdehyde <=> Succinate. Succinate semialdehyde + NAD+ + H2O <=> Succinate + NADH + H+ (R00713, EC 1.2.1.16). Catalysed by succinate-semialdehyde dehydrogenase / glutarate-semialdehyde dehydrogenase: gabD.
* Succinate semialdehyde <=> Succinate. Succinate semialdehyde + NADP+ + H2O <=> Succinate + NADPH + H+ (R00714, EC 1.2.1.16, 1.2.1.79). Catalysed by succinate-semialdehyde dehydrogenase / glutarate-semialdehyde dehydrogenase: gabD.
* (S)-3-Hydroxybutanoyl-CoA <=> Acetoacetyl-CoA. (S)-3-Hydroxybutanoyl-CoA + NADP+ <=> Acetoacetyl-CoA + NADPH + H+ (R01976, EC 1.1.1.157). Catalysed by 3-hydroxybutyryl-CoA dehydrogenase: CFK37_07190, CFK37_07710.
* L-Glutamate <=> L-Glutamine. 2 L-Glutamate + NADP+ <=> L-Glutamine + 2-Oxoglutarate + NADPH + H+ (R00114, EC 1.4.1.13). Catalysed by glutamate synthase (NADPH) large chain: CFK37_17500; glutamate synthase (NADPH) small chain: CFK37_17495.
* L-Glutamate <=> 2-Oxoglutarate. L-Glutamate + NAD+ + H2O <=> 2-Oxoglutarate + Ammonia + NADH + H+ (R00243, EC 1.4.1.2). Catalysed by glutamate dehydrogenase: CFK37_14730.
* 2-Oxoglutarate <=> Succinyl-CoA. 2-Oxoglutarate + CoA + NAD+ <=> Succinyl-CoA + CO2 + NADH + H+ (R08549, EC 1.2.1.105). Catalysed by 2-oxoglutarate dehydrogenase E1 component: CFK37_01245; dihydrolipoyl dehydrogenase: lpdA; 2-oxoglutarate dehydrogenase E2 component (dihydrolipoamide succinyltransferase): CFK37_01240.
* 4-Aminobutanoate <=> Succinate semialdehyde. 4-Aminobutanoate + 2-Oxoglutarate <=> Succinate semialdehyde + L-Glutamate (R01648, EC 2.6.1.19). Catalysed by 4-aminobutyrate aminotransferase: CFK37_06780; 4-aminobutyrate aminotransferase / (S)-3-amino-2-methylpropionate transaminase / 5-aminovalerate transaminase: CFK37_11355.
* L-Glutamyl-tRNA(Glu) <=> (S)-4-Amino-5-oxopentanoate. L-Glutamyl-tRNA(Glu) + NADPH + H+ <=> (S)-4-Amino-5-oxopentanoate + tRNA(Glu) + NADP+ (R04109, EC 1.2.1.70). Catalysed by glutamyl-tRNA reductase: CFK37_13300.
* (S)-4-Amino-5-oxopentanoate <=> 5-Aminolevulinate. 5-Aminolevulinate <=> (S)-4-Amino-5-oxopentanoate (R02272, EC 5.4.3.8). Catalysed by glutamate-1-semialdehyde 2,1-aminomutase: CFK37_01975, hemL (CFK37_13325).
* 5-Aminolevulinate <=> Porphobilinogen. 2 5-Aminolevulinate <=> Porphobilinogen + 2 H2O (R00036, EC 4.2.1.24). Catalysed by porphobilinogen synthase: CFK37_13320.
* Porphobilinogen <=> Hydroxymethylbilane. 4 Porphobilinogen + H2O <=> Hydroxymethylbilane + 4 Ammonia (R00084, EC 2.5.1.61). Catalysed by hydroxymethylbilane synthase: CFK37_13310.
* Hydroxymethylbilane <=> Uroporphyrinogen III. Hydroxymethylbilane <=> Uroporphyrinogen III + H2O (R03165, EC 4.2.1.75). Catalysed by uroporphyrinogen-III synthase: CFK37_08395, CFK37_13315.
* Uroporphyrinogen III <=> Precorrin 2. 2 S-Adenosyl-L-methionine + Uroporphyrinogen III <=> 2 S-Adenosyl-L-homocysteine + Precorrin 2 (R03194, EC 2.1.1.107). Catalysed by uroporphyrin-III C-methyltransferase: cobA (CFK37_08380).
* Isocitrate <=> Glyoxylate. Isocitrate <=> Succinate + Glyoxylate (R00479, EC 4.1.3.1). Catalysed by isocitrate/methylisocitrate lyase: CFK37_11850.
* 3-Phospho-D-glycerate <=> 3-Phosphonooxypyruvate. 3-Phospho-D-glycerate + NAD+ <=> 3-Phosphonooxypyruvate + NADH + H+ (R01513, EC 1.1.1.95). Catalysed by D-3-phosphoglycerate dehydrogenase / 2-oxoglutarate reductase: CFK37_17170.
* D-Glyceraldehyde 3-phosphate <=> 3-Phospho-D-glycerate. D-Glyceraldehyde 3-phosphate + NADP+ + H2O <=> 3-Phospho-D-glycerate + NADPH + H+ (R01058, EC 1.2.1.9). Catalysed by glyceraldehyde-3-phosphate dehydrogenase (NADP+): CFK37_02775.
* Glycerone phosphate <=> Methylglyoxal. Glycerone phosphate <=> Methylglyoxal + Orthophosphate (R01016, EC 4.2.3.3). Catalysed by methylglyoxal synthase: CFK37_14905.
* D-Ribose 5-phosphate <=> 5-Phospho-alpha-D-ribose 1-diphosphate. ATP + D-Ribose 5-phosphate <=> AMP + 5-Phospho-alpha-D-ribose 1-diphosphate (R01049, EC 2.7.6.1). Catalysed by ribose-phosphate pyrophosphokinase: CFK37_05845.
* Glutaryl-CoA <=> Glutaconyl-1-CoA. Glutaryl-CoA + Acceptor <=> Glutaconyl-1-CoA + Reduced acceptor (R05579, EC 1.3.99.32). Catalysed by glutaryl-CoA dehydrogenase (non-decarboxylating): CFK37_02280.
* D-Lysine <=> 6-Amino-2-oxohexanoate. D-Lysine + 2-Oxo acid <=> 6-Amino-2-oxohexanoate + D-Amino acid (R02851, EC 2.6.1.21). Catalysed by D-alanine transaminase: dat (CFK37_01280), dat (CFK37_09280), dat (CFK37_11375).
* L-Serine <=> O-Acetyl-L-serine. L-Serine + Acetyl-CoA <=> O-Acetyl-L-serine + CoA (R00586, EC 2.3.1.30). Catalysed by serine O-acetyltransferase: cysE (CFK37_05575).
* Hydrogen sulfide + O-Acetyl-L-serine <=> Acetate + L-Cysteine. O-Acetyl-L-serine + Hydrogen sulfide <=> L-Cysteine + Acetate (R00897, EC 2.5.1.47). Catalysed by cysteine synthase: cysK (CFK37_05720), cysK (CFK37_10120).
* L-Serine <=> 5,10-Methylenetetrahydromethanopterin. L-Serine + 5,6,7,8-Tetrahydromethanopterin <=> 5,10-Methylenetetrahydromethanopterin + Glycine + H2O (R09099, EC 2.1.2.1). Catalysed by glycine hydroxymethyltransferase: CFK37_07835.
* 2-Phospho-D-glycerate <=> 3-Phospho-D-glycerate (R01518, EC 5.4.2.11, 5.4.2.12). Catalysed by 2,3-bisphosphoglycerate-dependent phosphoglycerate mutase: CFK37_15140; 2,3-bisphosphoglycerate-independent phosphoglycerate mutase: CFK37_11690; 2,3-bisphosphoglycerate-dependent phosphoglycerate mutase: CFK37_18305.
* alpha-D-Glucose 6-phosphate <=> beta-D-Fructose 6-phosphate (R02740, EC 5.3.1.9). Catalysed by glucose-6-phosphate isomerase: CFK37_12335.
* Formate <=> CO2. Formate + NAD+ <=> H+ + CO2 + NADH (R00519, EC 1.17.1.9). Catalysed by formate dehydrogenase major subunit: CFK37_16730.
* 2,3-Dihydroxytoluene <=> 2-Hydroxy-6-keto-2,4-heptadienoate. 2,3-Dihydroxytoluene + Oxygen <=> 2-Hydroxy-6-keto-2,4-heptadienoate (R04089, EC 1.13.11.2). Catalysed by catechol 2,3-dioxygenase: CFK37_00160, CFK37_04190.
* Formaldehyde <=> Formate. Formaldehyde + NAD+ + H2O <=> Formate + NADH + H+ (R00604, EC 1.2.1.46). Catalysed by glutathione-independent formaldehyde dehydrogenase: fdhA (CFK37_01805).
* Coenzyme F420 <=> Coenzyme F420-3. ATP + Coenzyme F420 + L-Glutamate <=> ADP + Coenzyme F420-3 + Orthophosphate (R09401, EC 6.3.2.32). Catalysed by gamma-F420-2:alpha-L-glutamate ligase: CFK37_13350, CFK37_13355.
* D-Gluconic acid <=> 6-Phospho-D-gluconate. ATP + D-Gluconic acid <=> ADP + 6-Phospho-D-gluconate (R01737, EC 2.7.1.12). Catalysed by gluconokinase: gntK (CFK37_07250).
* D-Gluconic acid <=> 2-Keto-D-gluconic acid. D-Gluconic acid + NADP+ <=> 2-Keto-D-gluconic acid + NADPH + H+ (R01739, EC 1.1.1.215). Catalysed by glyoxylate/hydroxypyruvate/2-ketogluconate reductase: CFK37_06920, CFK37_11345.
* D-Gluconic acid <=> 2-Keto-D-gluconic acid. D-Gluconic acid + FAD <=> 2-Keto-D-gluconic acid + FADH2 (R01741, EC 1.1.99.3). Catalysed by gluconate 2-dehydrogenase alpha chain: CFK37_00340, CFK37_17025; gluconate 2-dehydrogenase gamma chain: CFK37_00345, CFK37_17030.
* L-Aspartate 4-semialdehyde <=> (2S,4S)-4-Hydroxy-2,3,4,5-tetrahydrodipicolinate. L-Aspartate 4-semialdehyde + Pyruvate <=> (2S,4S)-4-Hydroxy-2,3,4,5-tetrahydrodipicolinate + H2O (R10147, EC 4.3.3.7). Catalysed by 4-hydroxy-tetrahydrodipicolinate synthase: dapA (CFK37_09315), CFK37_10880, CFK37_15585, CFK37_17360.
* L-2,4-Diaminobutanoate <=> 1,3-Diaminopropane. L-2,4-Diaminobutanoate <=> 1,3-Diaminopropane + CO2 (R07650, EC 4.1.1.86). Catalysed by L-2,4-diaminobutyrate decarboxylase: CFK37_18800.
* 5-Hydroxyectoine <=> (2S,3S)-2-Acetamido-3-hydroxy-4-aminobutyrate. 5-Hydroxyectoine + H2O <=> (2S,3S)-2-Acetamido-3-hydroxy-4-aminobutyrate (R13638, EC 3.5.4.44). Catalysed by ectoine hydrolase: CFK37_11340.
* 3-Hydroxypimeloyl-CoA <=> 3-Oxopimeloyl-CoA. 3-Hydroxypimeloyl-CoA + NAD+ <=> 3-Oxopimeloyl-CoA + NADH + H+ (R05305, EC 1.1.1.35). Catalysed by 3-hydroxyacyl-CoA dehydrogenase: CFK37_11945.
* 3-Oxopimeloyl-CoA <=> Glutaryl-CoA. 3-Oxopimeloyl-CoA + CoA <=> Glutaryl-CoA + Acetyl-CoA (R05586, EC 2.3.1.16). Catalysed by acetyl-CoA acyltransferase: CFK37_00555, CFK37_11950.
* Ammonia <=> L-Glutamine. ATP + L-Glutamate + Ammonia <=> ADP + Orthophosphate + L-Glutamine (R00253, EC 6.3.1.2). Catalysed by glutamine synthetase: glnA (CFK37_15420).
* Allantoate <=> (S)-Ureidoglycine. Allantoate + H2O <=> (S)-Ureidoglycine + Ammonia + CO2 (R02423, EC 3.5.3.9). Catalysed by allantoate deiminase: CFK37_01505, CFK37_09580.
* Acrylic acid <=> Acrylamide. Acrylic acid + Ammonia <=> Acrylamide + H2O (R05551, EC 3.5.1.4). Catalysed by amidase: CFK37_04230, CFK37_07235, CFK37_09155.
* 3'-Phosphoadenylyl sulfate <=> Adenylyl sulfate. 3'-Phosphoadenylyl sulfate + H2O <=> Adenylyl sulfate + Orthophosphate (R00508, EC 3.1.3.7). Catalysed by 3'(2'), 5'-bisphosphate nucleotidase: cysQ (CFK37_02095); bifunctional oligoribonuclease and PAP phosphatase NrnA: CFK37_12890.
* O-Succinyl-L-homoserine + Hydrogen sulfide <=> L-Homocysteine + Succinate (R01288, EC 2.5.1.48). Catalysed by cystathionine gamma-synthase: CFK37_04885.
* Thiosulfate <=> Sulfite. Thiosulfate + Cyanide ion <=> Sulfite + Thiocyanate (R01931, EC 2.8.1.1). Catalysed by thiosulfate/3-mercaptopyruvate sulfurtransferase: CFK37_04255, CFK37_09770.
* D-Glucose 1-phosphate <=> UDP-glucose. UTP + D-Glucose 1-phosphate <=> Diphosphate + UDP-glucose (R00289, EC 2.7.7.9). Catalysed by UTP--glucose-1-phosphate uridylyltransferase: galU (CFK37_16970).
* D-Fructose 1-phosphate <=> Glycerone phosphate. D-Fructose 1-phosphate <=> Glycerone phosphate + D-Glyceraldehyde (R02568, EC 4.1.2.13). Catalysed by fructose-bisphosphate aldolase, class I: CFK37_00095.
* alpha-D-Glucose <=> beta-D-Glucose (R01602, EC 5.1.3.3). Catalysed by aldose 1-epimerase: CFK37_08415.
* beta-D-Glucose <=> beta-D-Glucose 6-phosphate. ATP + beta-D-Glucose <=> ADP + beta-D-Glucose 6-phosphate (R01600, EC 2.7.1.2). Catalysed by glucokinase: CFK37_08465, CFK37_14095.
* alpha-D-Glucose <=> alpha-D-Glucose 6-phosphate. ATP + alpha-D-Glucose <=> ADP + alpha-D-Glucose 6-phosphate (R01786, EC 2.7.1.2). Catalysed by glucokinase: CFK37_08465, CFK37_14095.
* D-Glucose 1-phosphate <=> alpha-D-Glucose 6-phosphate (R00959, EC 5.4.2.2). Catalysed by phosphoglucomutase: CFK37_07520.
* Butanoyl-CoA <=> Crotonoyl-CoA. Butanoyl-CoA + FAD <=> FADH2 + Crotonoyl-CoA (R01175, EC 1.3.8.1). Catalysed by butyryl-CoA dehydrogenase: CFK37_07720.
* myo-Inositol <=> 2,4,6/3,5-Pentahydroxycyclohexanone. myo-Inositol + NAD+ <=> 2,4,6/3,5-Pentahydroxycyclohexanone + NADH + H+ (R01183, EC 1.1.1.18). Catalysed by myo-inositol 2-dehydrogenase / D-chiro-inositol 1-dehydrogenase: CFK37_08625.
* 2,4,6/3,5-Pentahydroxycyclohexanone <=> 3D-3,5/4-Trihydroxycyclohexane-1,2-dione. 2,4,6/3,5-Pentahydroxycyclohexanone <=> 3D-3,5/4-Trihydroxycyclohexane-1,2-dione + H2O (R02782, EC 4.2.1.44). Catalysed by inosose dehydratase: CFK37_08620, CFK37_08635.
* Benzoyl phosphate <=> Benzoate. Benzoyl phosphate + H2O <=> Benzoate + Orthophosphate (R01421, EC 3.6.1.7). Catalysed by acylphosphatase: CFK37_15155.
* D-Glucuronate <=> D-Fructuronate (R01482, EC 5.3.1.12). Catalysed by glucuronate isomerase: CFK37_01500.
* L-Homoserine <=> O-Phospho-L-homoserine. ATP + L-Homoserine <=> ADP + O-Phospho-L-homoserine (R01771, EC 2.7.1.39). Catalysed by homoserine kinase: CFK37_17135.
* O-Phospho-L-homoserine <=> L-Threonine. O-Phospho-L-homoserine + H2O <=> L-Threonine + Orthophosphate (R01466, EC 4.2.3.1). Catalysed by threonine synthase: CFK37_17140, CFK37_17285.
* L-Threonine <=> Glycine. L-Threonine <=> Glycine + Acetaldehyde (R00751, EC 4.1.2.48). Catalysed by threonine aldolase: CFK37_11780.
* L-Homoserine <=> L-Aspartate 4-semialdehyde. L-Homoserine + NAD+ <=> L-Aspartate 4-semialdehyde + NADH + H+ (R01773, EC 1.1.1.3). Catalysed by homoserine dehydrogenase: CFK37_17145.
* L-Homoserine <=> L-Aspartate 4-semialdehyde. L-Homoserine + NADP+ <=> L-Aspartate 4-semialdehyde + NADPH + H+ (R01775, EC 1.1.1.3). Catalysed by homoserine dehydrogenase: CFK37_17145.
* L-Homoserine <=> O-Succinyl-L-homoserine. Succinyl-CoA + L-Homoserine <=> CoA + O-Succinyl-L-homoserine (R01777, EC 2.3.1.46). Catalysed by homoserine O-acetyltransferase/O-succinyltransferase: metX (CFK37_03375), CFK37_09360.
* 4-Hydroxyphenylacetate <=> 3,4-Dihydroxyphenylacetate. 4-Hydroxyphenylacetate + Oxygen + NADH + H+ <=> 3,4-Dihydroxyphenylacetate + NAD+ + H2O (R02698, EC 1.14.14.9). Catalysed by 4-hydroxyphenylacetate 3-monooxygenase: hpaB (CFK37_10560), hpaB (CFK37_10890).
* N-Succinyl-LL-2,6-diaminoheptanedioate <=> LL-2,6-Diaminoheptanedioate. N-Succinyl-LL-2,6-diaminoheptanedioate + H2O <=> Succinate + LL-2,6-Diaminoheptanedioate (R02734, EC 3.5.1.18). Catalysed by succinyl-diaminopimelate desuccinylase: CFK37_00145.
* meso-2,6-Diaminoheptanedioate <=> L-Lysine. meso-2,6-Diaminoheptanedioate <=> L-Lysine + CO2 (R00451, EC 4.1.1.20). Catalysed by diaminopimelate decarboxylase: lysA (CFK37_14595).
* L-Fuculose 1-phosphate <=> (S)-Lactaldehyde + Glycerone phosphate. L-Fuculose 1-phosphate <=> Glycerone phosphate + (S)-Lactaldehyde (R02262, EC 4.1.2.17). Catalysed by L-fuculose-phosphate aldolase: CFK37_09725.
* D-Fructose <=> D-Fructose 1-phosphate. Protein N(pi)-phospho-L-histidine + D-Fructose <=> Protein histidine + D-Fructose 1-phosphate (R03232, EC 2.7.1.202). Catalysed by fructose PTS system EIIBC or EIIC component: CFK37_04295.
* D-Allose 6-phosphate <=> D-Allulose 6-phosphate (R09030, EC 5.3.1.6). Catalysed by ribose 5-phosphate isomerase B: rpiB.
* 3-Hydroxy-3-(4-methylpent-3-en-1-yl)glutaryl-CoA <=> 7-Methyl-3-oxo-6-octenoyl-CoA. 3-Hydroxy-3-(4-methylpent-3-en-1-yl)glutaryl-CoA <=> 7-Methyl-3-oxo-6-octenoyl-CoA + Acetate (R08090, EC 4.1.3.4). Catalysed by hydroxymethylglutaryl-CoA lyase: CFK37_10240, CFK37_15270.
* 7-Methyl-3-oxo-6-octenoyl-CoA <=> 5-Methylhex-4-enoyl-CoA + Acetyl-CoA. 7-Methyl-3-oxo-6-octenoyl-CoA + CoA <=> 5-Methylhex-4-enoyl-CoA + Acetyl-CoA (R08091, EC 2.3.1.16). Catalysed by acetyl-CoA acyltransferase: CFK37_00555, CFK37_11950.
* (2E)-5-Methylhexa-2,4-dienoyl-CoA <=> 3-Hydroxy-5-methylhex-4-enoyl-CoA. (2E)-5-Methylhexa-2,4-dienoyl-CoA + H2O <=> 3-Hydroxy-5-methylhex-4-enoyl-CoA (R08093, EC 4.2.1.17). Catalysed by enoyl-CoA hydratase: CFK37_07180.
* 5-Methyl-3-oxo-4-hexenoyl-CoA <=> 3-Methylcrotonyl-CoA. 5-Methyl-3-oxo-4-hexenoyl-CoA + CoA <=> 3-Methylcrotonyl-CoA + Acetyl-CoA (R08095, EC 2.3.1.16). Catalysed by acetyl-CoA acyltransferase: CFK37_00555, CFK37_11950.
* 2,3,4,5-Tetrahydrodipicolinate <=> (2S,4S)-4-Hydroxy-2,3,4,5-tetrahydrodipicolinate. 2,3,4,5-Tetrahydrodipicolinate + NAD+ + H2O <=> (2S,4S)-4-Hydroxy-2,3,4,5-tetrahydrodipicolinate + NADH + H+ (R04198, EC 1.17.1.8). Catalysed by 4-hydroxy-tetrahydrodipicolinate reductase: CFK37_17365.
* 2,3,4,5-Tetrahydrodipicolinate <=> (2S,4S)-4-Hydroxy-2,3,4,5-tetrahydrodipicolinate. 2,3,4,5-Tetrahydrodipicolinate + NADP+ + H2O <=> (2S,4S)-4-Hydroxy-2,3,4,5-tetrahydrodipicolinate + NADPH + H+ (R04199, EC 1.17.1.8). Catalysed by 4-hydroxy-tetrahydrodipicolinate reductase: CFK37_17365.
* 3-Sulfocatechol <=> 2-Hydroxymuconate. 3-Sulfocatechol + Oxygen + H2O <=> 2-Hydroxymuconate + Sulfite (R07795, EC 1.13.11.2). Catalysed by catechol 2,3-dioxygenase: CFK37_00160, CFK37_04190.
* Chloroacetaldehyde <=> Chloroacetic acid. Chloroacetaldehyde + NAD+ + H2O <=> Chloroacetic acid + NADH + H+ (R05286, EC 1.2.1.3). Catalysed by aldehyde dehydrogenase (NAD+): CFK37_01210, CFK37_09170, CFK37_09310, CFK37_09525, CFK37_14465.
* Chloroacetic acid <=> Glycolate. Chloroacetic acid + H2O <=> Glycolate + Hydrochloric acid (R05287, EC 3.8.1.2). Catalysed by 2-haloacid dehalogenase: CFK37_04565.
* trans-3-Chloroallyl aldehyde <=> trans-3-Chloroacrylic acid. trans-3-Chloroallyl aldehyde + H2O <=> trans-3-Chloroacrylic acid + 2 H+ (R05237, EC 1.2.1.3). Catalysed by aldehyde dehydrogenase (NAD+): CFK37_01210, CFK37_09170, CFK37_09310, CFK37_09525, CFK37_14465.
* cis-3-Chloroallyl aldehyde <=> cis-3-Chloroacrylic acid. cis-3-Chloroallyl aldehyde + H2O <=> cis-3-Chloroacrylic acid + 2 H+ (R05238, EC 1.2.1.3). Catalysed by aldehyde dehydrogenase (NAD+): CFK37_01210, CFK37_09170, CFK37_09310, CFK37_09525, CFK37_14465.
* 3-Vinylcatechol <=> 2-Hydroxy-6-oxoocta-2,4,7-trienoate. 3-Vinylcatechol + Oxygen <=> 2-Hydroxy-6-oxoocta-2,4,7-trienoate (R05404, EC 1.13.11.2). Catalysed by catechol 2,3-dioxygenase: CFK37_00160, CFK37_04190.
* Benzoylacetyl-CoA <=> Benzoyl-CoA. Benzoylacetyl-CoA + CoA <=> Benzoyl-CoA + Acetyl-CoA (R05506, EC 2.3.1.16). Catalysed by acetyl-CoA acyltransferase: CFK37_00555, CFK37_11950.
* 4-Chlorocatechol <=> 5-Chloro-2-hydroxymuconic semialdehyde. 4-Chlorocatechol + Oxygen <=> 5-Chloro-2-hydroxymuconic semialdehyde (R05406, EC 1.13.11.2). Catalysed by catechol 2,3-dioxygenase: CFK37_00160, CFK37_04190.
* D-Mannonate <=> 2-Dehydro-3-deoxy-D-gluconate. D-Mannonate <=> 2-Dehydro-3-deoxy-D-gluconate + H2O (R05606, EC 4.2.1.8). Catalysed by mannonate dehydratase: uxuA (CFK37_01495).
* 2-Phenylacetamide <=> Phenylacetic acid. 2-Phenylacetamide + H2O <=> Phenylacetic acid + Ammonia (R02540, EC 3.5.1.4). Catalysed by amidase: CFK37_04230, CFK37_07235, CFK37_09155.
* Benzamide <=> Benzoate. Benzamide + H2O <=> Benzoate + Ammonia (R05590, EC 3.5.1.4). Catalysed by amidase: CFK37_04230, CFK37_07235, CFK37_09155.
* 1D-chiro-Inositol <=> 1-Keto-D-chiro-inositol. 1D-chiro-Inositol + NAD+ <=> 1-Keto-D-chiro-inositol + NADH + H+ (R09951, EC 1.1.1.369). Catalysed by myo-inositol 2-dehydrogenase / D-chiro-inositol 1-dehydrogenase: CFK37_08625.
* Methanesulfonic acid <=> Sulfite. Methanesulfonic acid + Reduced FMN + Oxygen <=> FMN + Sulfite + H2O + Formaldehyde (R10206, EC 1.14.14.34, 1.14.14.5). Catalysed by FMN reductase: ssuE (CFK37_17515), CFK37_18160.
* 3,24-Dioxocholest-4-en-26-oyl-CoA <=> 3-Oxochol-4-en-24-oyl-CoA. 3,24-Dioxocholest-4-en-26-oyl-CoA + CoA <=> 3-Oxochol-4-en-24-oyl-CoA + Propanoyl-CoA (R13467, EC 2.3.1.16). Catalysed by acetyl-CoA acyltransferase: CFK37_00555, CFK37_11950.
* 3,22-Dioxochol-4-en-24-oyl-CoA <=> 3-Oxopregnene-20-carboxyl-CoA. 3,22-Dioxochol-4-en-24-oyl-CoA + CoA <=> 3-Oxopregnene-20-carboxyl-CoA + Acetyl-CoA (R13471, EC 2.3.1.16). Catalysed by acetyl-CoA acyltransferase: CFK37_00555, CFK37_11950.
* 3-[(3aS,4S,5R,7aS)-5-Hydroxy-7a-methyl-1-oxooctahydro-1H-inden-4-yl]-3-oxopropanoyl-CoA <=> (3aS,4S,5R,7aS)-5-Hydroxy-7a-methyl-1-oxooctahydro-1H-indene-4-carboxyl-CoA + Acetyl-CoA. 3-[(3aS,4S,5R,7aS)-5-Hydroxy-7a-methyl-1-oxooctahydro-1H-inden-4-yl]-3-oxopropanoyl-CoA + CoA <=> (3aS,4S,5R,7aS)-5-Hydroxy-7a-methyl-1-oxooctahydro-1H-indene-4-carboxyl-CoA + Acetyl-CoA (R13479, EC 2.3.1.16). Catalysed by acetyl-CoA acyltransferase: CFK37_00555, CFK37_11950.
* 9-Carboxy-6-methyl-3,7-dioxononanoyl-CoA <=> 7-Carboxy-4-methyl-5-oxoheptanoyl-CoA. 9-Carboxy-6-methyl-3,7-dioxononanoyl-CoA + CoA <=> 7-Carboxy-4-methyl-5-oxoheptanoyl-CoA + Acetyl-CoA (R13483, EC 2.3.1.16). Catalysed by acetyl-CoA acyltransferase: CFK37_00555, CFK37_11950.

[Modules complete in this genome]
* Ectoine biosynthesis, aspartate => ectoine (M00033)
* Pentose phosphate pathway, non-oxidative phase, fructose-6P => ribose-5P (M00007)
* Assimilatory sulfate reduction, sulfate => H2S (M00176)
* Phosphate acetyltransferase-acetate kinase pathway, acetyl-CoA => acetate (M00579)

[Related pathways]
* Glycolysis / Gluconeogenesis; Citrate cycle (TCA cycle); Pentose phosphate pathway; Fructose and mannose metabolism; Ascorbate and aldarate metabolism; Purine metabolism; Glycine, serine and threonine metabolism; Lysine biosynthesis; Lysine degradation; Tyrosine metabolism; Phenylalanine metabolism; Chlorocyclohexane and chlorobenzene degradation; Benzoate degradation; Inositol phosphate metabolism; Pyruvate metabolism; Xylene degradation; Chloroalkane and chloroalkene degradation; Aminobenzoate degradation; Glyoxylate and dicarboxylate metabolism; Styrene degradation; Methane metabolism; Carbon fixation by Calvin cycle; Other carbon fixation pathways; Vitamin B6 metabolism; Nicotinate and nicotinamide metabolism; Pinene, camphor and geraniol degradation; Nitrogen metabolism; Sulfur metabolism
